AGORA2 Veillonella parvula Te3 DSM 2008: genome-scale metabolic model of Veillonella parvula Te3 DSM 2008 (version 2.01)
AGORA2 reconstructs the metabolism of human-associated microbes: drafts from KBase/ModelSEED refined with the DEMETER pipeline (Heinken et al. 2023, PMID 36658342).

The model has 1218 reactions, 1122 metabolites and 566 genes. Metabolites by compartment: cytosol 842, extracellular space 140, periplasm 140.

Subsystems (reactions, genes):
- Transport, periplasmatic: 286, 0
- Exchange/demand reaction: 161, 101
- Fatty acid synthesis: 106, 5
- Glycerophospholipid metabolism: 93, 9
- Nucleotide interconversion: 49, 26
- Vitamin B12 metabolism: 31, 32
- Lipopolysaccharide biosynthesis: 30, 16
- Cell wall biosynthesis: 28, 17
- Valine, leucine, and isoleucine metabolism: 24, 17
- Folate metabolism: 22, 16
- Arginine and proline metabolism: 19, 16
- Peptide metabolism: 18, 3
- Glycolysis/gluconeogenesis: 18, 18
- Methionine and cysteine metabolism: 17, 17
- Pyruvate metabolism: 15, 15
- Terpenoid backbone biosynthesis: 15, 10
- Pentose phosphate pathway: 13, 12
- Ubiquinone and other terpenoid-quinone biosynthesis: 12, 13
- Histidine metabolism: 12, 11
- Purine synthesis: 11, 9
- Vitamin B2 metabolism: 11, 7
- Phenylalanine metabolism: 11, 12
- Lysine metabolism: 10, 11
- Tryptophan metabolism: 10, 12
- CoA synthesis: 10, 8
- Aminosugar metabolism: 10, 12
- Thiamine metabolism: 10, 15
- Glycine, serine, alanine, and threonine metabolism: 10, 8
- Reactions with no subsystem: 10, 2
- Citric acid cycle: 10, 12
- Pyrimidine catabolism: 10, 8
- Fatty acid oxidation: 9, 5
- Pyrimidine synthesis: 8, 15
- Heme synthesis: 8, 7
- NAD metabolism: 8, 8
- Alanine and aspartate metabolism: 7, 9
- Glutamate metabolism: 7, 9
- Biotin metabolism: 7, 5
- Propanoate metabolism: 6, 8
- Urea cycle: 6, 5
- Tyrosine metabolism: 5, 8
- Vitamin B6 metabolism: 4, 3
- Purine catabolism: 4, 8
- Pentose and glucuronate interconversions: 4, 4
- Nucleotide salvage pathway: 4, 4
- Drug metabolism: 4, 3
- Cholesterol metabolism: 4, 3
- Glyoxylate and dicarboxylate metabolism: 4, 8
- Tetrahydrobiopterin metabolism: 3, 3
- Galactose metabolism: 3, 5
- ROS detoxification: 3, 4
- Glutathione metabolism: 2, 4
- Nucleotide sugar metabolism: 2, 0
- tRNA Charging: 2, 2
- Sulfur metabolism: 2, 0
- Beta-alanine metabolism: 1, 1
- Aminobenzoate degradation: 1, 1
- Transport, extracellular: 1, 0
- Benzoate degradation: 1, 1
- Fructose and mannose metabolism: 1, 1
- Miscellaneous: 1, 1
- Biosynthesis of siderophore group nonribosomal peptides: 1, 1
- Unassigned: 1, 2
- Oxidative phosphorylation: 1, 1
- Selenoamino acid metabolism: 1, 1

Biomass reaction biomass205: 0.0079397 10-Formyltetrahydrofolate + 0.0079397 2-Demethylmenaquinone 8 + 0.0079397 5-Methyltetrahydrofolate + 0.0079397 acyl carrier protein + 0.0018061 Peptidoglycan polymer (n subunits) + 0.0079397 Adenosylcobalamin + 0.26756 L-alanine + 0.0079397 S-Adenosyl-L-methionine + 0.1934 L-arginine + 0.14833 L-asparagine + 0.14833 L-aspartate + 41.2914 ATP + 0.0079397 calcium(2+) + 0.0079397 Chloride + 0.0085871 cardiolipin (tetraoctadecanoyl, n-C18:0) + 0.0085871 cardiolipin (14-methyl-hexadecanoyl, anteiso-C17) + 0.0085871 cardiolipin (15-methyl-hexadecanoyl, iso-C17) + 0.0079397 Coenzyme A + 0.0079397 Co2+ + 0.025039 core oligosaccharide lipid A + 0.026124 CTP + 0.0079397 Cu2+ + 0.056954 L-cysteine + 0.013437 dATP + 0.013437 dCTP + 0.013437 dGTP + DNA replication + 0.013437 dTTP + 0.0079397 Flavin adenine dinucleotide oxidized + 0.0079397 Fe2+ + 0.0079397 Fe3+ + 0.26101 L-glutamine + 0.26101 L-glutamate + 0.40933 Glycine + 0.0079397 Reduced glutathione + 0.042403 GTP + 37.16 Water + 0.081948 L-histidine + 0.27043 L-isoleucine + 0.0079397 potassium + 0.02504 KDO(2)-lipid IV(A) with laurate + 0.34746 L-leucine + 0.3237 L-lysine + 0.1135 L-methionine + 0.0079397 magnesium + 0.0079397 Mn2+ + 0.0079397 Menaquinone 8 + 0.0079397 Nicotinamide adenine dinucleotide + 0.0079397 Nicotinamide adenine dinucleotide phosphate + 0.0085871 phosphatidylethanolamine (dioctadecanoyl, n-C18:0) + 0.0085871 Phosphatidylethanolamine (14-methyl-hexadecanoyl, anteiso-C17) + 0.0085871 Phosphatidylethanolamine (15-methyl-hexadecanoyl, iso-C17) + 0.0085871 Phosphatidylglycerol (dioctadecanoyl, n-C18:0) + 0.0085871 Phosphatidylglycerol (14-methyl-hexadecanoyl, anteiso-C17) + 0.0085871 Phosphatidylglycerol (15-methyl-hexadecanoyl, iso-C17) + 0.17619 L-phenylalanine + 0.0079397 Protoheme + 0.16103 L-proline + Protein biosynthesis + 0.0079397 Putrescine + 0.0079397 Pyridoxal 5-phosphate + 0.0079397 Ubiquinone-8 + 0.0079397 Riboflavin + RNA transcription + 0.21675 L-serine + 0.0079397 Siroheme + 0.0079397 sulfate + 0.0079397 Spermidine + 0.0079397 5,6,7,8-Tetrahydrofolate + 0.0079397 Thiamine diphosphate + 0.18684 L-threonine + 0.054496 L-tryptophan + 0.11104 L-tyrosine + 0.0018061 Undecaprenyl diphosphate + 0.028225 UTP + 0.30772 L-valine + 0.0079397 Zinc => 0.0072242 Peptidoglycan polymer (n-1 subunits) + 41.257 ADP + 0.0079397 apoprotein + Produced biomass + 0.0079397 Cobinamide + 0.0079397 5,6-Dimethylbenzimidazole + 41.257 proton + 41.2491 hydrogenphosphate + 0.18489 Diphosphate